One subsystem of 1265.0 (lanl/friendlyNets), a genome-scale metabolic model of Ruminococcus flavefaciens: 15 reactions and 10 genes.
The model file names no subsystems; reactions are grouped by the subsystem or pathway that their identifiers have in BiGG, VMH, KEGG or MetaCyc, so a group may be only a fragment of its pathway.

reaction | equation | compartment | EC | gene rule | PMID
N-Succinyl-LL-2,6-diaminoheptanedioate amidohydrolase | N-Succinyl-L-2,6-diaminopimelate + H2O <-> Succinate + LL-2,6-Diaminopimelate | cytosol | 3.5.1.18 | MCM1228616.1 | -
LL-2,6-Diaminoheptanedioate 2-epimerase | LL-2,6-Diaminopimelate <-> meso-2,6-Diaminopimelate | cytosol | 5.1.1.7 | MCM1229204.1 | -
UDP-N-acetylmuramoyl-L-alanyl-D-glutamate:(L)-meso-2,6-diaminoheptanedioate gamma-ligase (ADP-forming) | UDP-N-acetylmuramoyl-L-alanyl-D-glutamate + ATP + meso-2,6-Diaminopimelate -> UDP-N-acetylmuramoyl-L-alanyl-D-gamma-glutamyl-meso-2-6-diaminopimelate + ADP + Phosphate + H+ | cytosol | 6.3.2.13 | MCM1229067.1 | -
UDP-N-acetylmuramoyl-L-alanyl-D-glutamyl-meso-2,6-diaminoheptanedioate:D-alanyl-D-alanine ligase(ADP-forming) | ATP + Ala-Ala + UDP-N-acetylmuramoyl-L-alanyl-D-gamma-glutamyl-meso-2-6-diaminopimelate -> ADP + Phosphate + H+ + UDP-N-acetylmuramoyl-L-alanyl-D-glutamyl-6-carboxy-L-lysyl-D-alanyl- D-alanine | cytosol | 6.3.2.10, 6.3.2.15 | MCM1228858.1 | -
meso-2,6-diaminoheptanedioate:NADP+ oxidoreductase (deaminating) | H2O + NADP + meso-2,6-Diaminopimelate <-> L-2-Amino-6-oxopimelate + NADPH + NH3 + H+ | cytosol | 1.4.1.16 | MCM1229913.1 | -
rxn03012 | L-2-Amino-6-oxopimelate -> H2O + H+ + tetrahydrodipicolinate | cytosol | 3.5.99.- | - | -
2,3,4,5-Tetrahydrodipicolinate:NADP+ oxidoreductase | NADP + tetrahydrodipicolinate <-> NADPH + H+ + Dihydrodipicolinate | cytosol | 1.3.1.26 | MCM1229914.1 | -
2,3,4,5-tetrahydrodipicolinate:NADP+ 4-oxidoreductase | H2O + NADP + tetrahydrodipicolinate <-> NADPH + H+ + (2S,4S)-4-Hydroxy-2,3,4,5-tetrahydrodipicolinate | cytosol | - | MCM1229914.1 | -
L-aspartate-4-semialdehyde hydro-lyase [adding pyruvate and cyclizing; (2S,4S)-4-hydroxy-2,3,4,5-tetrahydrodipicolinate-forming] | Pyruvate + L-Aspartate4-semialdehyde <-> (2S,4S)-4-Hydroxy-2,3,4,5-tetrahydrodipicolinate + H2O + H+ | cytosol | 4.3.3.7 | MCM1229915.1 | -
2,3,4,5-tetrahydrodipicolinate:NAD+ 4-oxidoreductase | H2O + NAD + tetrahydrodipicolinate <-> NADH + H+ + (2S,4S)-4-Hydroxy-2,3,4,5-tetrahydrodipicolinate | cytosol | 1.17.1.8 | MCM1229914.1 | -
Acetyl-CoA:L-2,3,4,5-tetrahydrodipicolinate N2-acetyltransferase | H2O + Acetyl-CoA + tetrahydrodipicolinate -> CoA + L-2-Acetamido-6-oxopimelate | cytosol | 2.3.1.89 | - | -
Acetyl-L,L-diaminopimelate aminotransferase | L-2-Acetamido-6-oxopimelate + L-Glutamate -> N-acetyl-LL-2,6-diaminopimelate + 2-Oxoglutarate | cytosol | 2.6.1.- | - | -
LL-2,6-diaminoheptanedioate:2-oxoglutarate aminotransferase | 2-Oxoglutarate + LL-2,6-Diaminopimelate -> tetrahydrodipicolinate + H2O + L-Glutamate + H+ | cytosol | 2.6.1.83 | MCM1229203.1 | -
N6-Acetyl-LL-2,6-diaminoheptanedioate amidohydrolase | H2O + N-acetyl-LL-2,6-diaminopimelate -> Acetate + LL-2,6-Diaminopimelate | cytosol | 3.5.1.47 | - | -
meso-2,6-diaminoheptanedioate carboxy-lyase (L-lysine-forming) | H+ + meso-2,6-Diaminopimelate -> CO2 + L-Lysine | cytosol | 4.1.1.20 | MCM1229943.1 or MCM1232124.1 | -

Genes: MCM1229204.1, MCM1229067.1, MCM1229913.1, MCM1229943.1, MCM1232124.1, MCM1229203.1, MCM1228858.1, MCM1229914.1, MCM1228616.1, MCM1229915.1

Subsystem: Lysine biosynthesis